One subsystem of EMBL GEMs Bordetella genomosp 13 AU7206, a genome-scale metabolic model of Bordetella genomosp 13 AU7206: 6 reactions and 6 genes.
The model file names no subsystems; reactions are grouped by the subsystem or pathway that their identifiers have in BiGG, VMH, KEGG or MetaCyc, so a group may be only a fragment of its pathway.

- ATP + CoA + Hexadecanoate (n-C16:0) → AMP + Palmitoyl-CoA (n-C16:0CoA) + Diphosphate in the cytosol. Fatty acid  CoA ligase  hexadecanoate (EC 6.2.1.3), encoded by WP_086077768.1 or WP_086078343.1 or WP_086078487.1 or WP_086078613.1 or WP_086078674.1 or WP_086080445.1.
- ATP + CoA + Hexadecenoate (n-C16:1) → AMP + Hexadecenoyl-CoA (n-C16:1CoA) + Diphosphate in the cytosol. Fatty acid  CoA ligase  hexadecenoate, encoded by WP_086078487.1 or WP_086078613.1 or WP_086078674.1 or WP_086080445.1.
- ATP + CoA + Octadecanoate (n-C18:0) → AMP + Diphosphate + Stearoyl-CoA (n-C18:0CoA) in the cytosol. Fatty acid  CoA ligase  octadecanoate (EC 6.2.1.3), encoded by WP_086078487.1.
- ATP + CoA + Octadecenoate (n-C18:1) → AMP + Octadecenoyl-CoA (n-C18:1CoA) + Diphosphate in the cytosol. Fatty acid  CoA ligase  octadecenoate, encoded by WP_086078487.1 or WP_086078613.1 or WP_086078674.1 or WP_086080445.1.
- ATP + CoA + Arachidic acid → AMP + Diphosphate + Arachidyl coenzyme A in the cytosol. Fatty-acid--CoA ligase, encoded by WP_086078487.1.
- ATP + CoA + Octanoate (n-C8:0) → AMP + Octanoyl-CoA (n-C8:0CoA) + Diphosphate in the cytosol. Fatty-acid--CoA ligase (octanoate) (EC 6.2.1.3), encoded by WP_086077768.1 or WP_086078487.1.

Subsystem: Fatty acid activation